One subsystem of Klebsiella (TobyL98/RP2_gutFBA), a genome-scale metabolic model of Klebsiella pneumoniae subsp. pneumoniae MGH 78578: 4 reactions and 4 genes.

- D-ribulose 5-phosphate(2-) + formaldehyde <-> D-arabino-6-Phospho-hex-3-ulose in the cytosol. D-arabino-3-Hexulose 6-phosphate formaldehyde-lyase, encoded by 272620.3.peg.2960.
- D-arabino-6-Phospho-hex-3-ulose <-> D-Fructose 6-phosphate in the cytosol. 6-phospho-3-hexuloisomerase, encoded by 272620.3.peg.2961.
- H2O + NAD+ + formaldehyde -> 2 H+ + NADH + Formate in the cytosol. aldehyde dehydrogenase (formaldehyde, NAD) (EC 1.2.1.46), no gene assigned.
- NADP+ + S-(hydroxymethyl)glutathione(1-) <-> H+ + NADPH + S-formylglutathionate(1-) in the cytosol. S-(hydroxymethyl)glutathione:NADP+ oxidoreductase, encoded by 272620.3.peg.1166 or 272620.3.peg.5225.

Subsystem: Methane metabolism